Biosynthesis of unsaturated fatty acids in Orientia tsutsugamushi (strain Boryong)
Subsystem of Path2Models BMID000000140791, a genome-scale metabolic model of Orientia tsutsugamushi (strain Boryong). It holds 5 reactions and 4 genes.
The model assigns no subsystems; reactions are grouped by the KEGG pathway of their KEGG reaction, so a group may be only a fragment of its pathway. Arrows are two-way because the pipeline did not curate directions.

- H(+) + NADH(2-) + (2E)-Octadecenoyl-[acp] <-> Octadecanoyl-[acyl-carrier protein] + NAD(+) in the intracellular. R07765 (EC 1.3.1.93), encoded by OTBS_0706.
- H2O + (2E)-Octadecenoyl-[acp] <-> 3-Hydroxyoctadecanoyl-[acp] in the intracellular. R07764 (EC 4.2.1.134), encoded by OTBS_0404.
- H(+) + 3-Oxostearoyl-[acp] + NADPH <-> 3-Hydroxyoctadecanoyl-[acp] + NADP(+) in the intracellular. R07763 (EC 1.1.1.100), encoded by OTBS_0381.
- H(+) + 3-oxooctadecanoyl-CoA(4-) + NADPH <-> 3-hydroxyoctadecanoyl-CoA(4-) + NADP(+) in the intracellular. R07759 (EC 1.1.1.-, 1.1.1.211, 1.1.1.330), encoded by OTBS_0381.
- CO(2) + 3-Oxostearoyl-[acp] + holo-[acyl-carrier protein] <-> carboxyacetyl-[acyl-carrier protein] + palmitoyl-[acyl-carrier protein] in the intracellular. R07762 (EC 2.3.1.179, 2.3.1.199, 2.3.1.41), encoded by OTBS_0383.